A KEGG organism pathway
Organism: Shewanella sp. LC6 (Prokaryotes > Bacteria > other Gammaproteobacteria > Alteromonadales)
The steps and any description are KEGG's general ones. This genome's genes are matched to them by orthology.
Only part of this genome's gene assignments is listed here.

Reactions
* L-Phenylalanine => 2-Phenylacetamide. L-Phenylalanine + Oxygen <=> 2-Phenylacetamide + CO2 (R00698, EC 1.11.1.21). Catalysed by catalase-peroxidase: katG (FJD32_001835), katG (FJD32_019715).

Name of this pathway: Phenylalanine metabolism - Shewanella sp. LC6
KEGG pathway shen00360
Class: Metabolism > Amino acid metabolism
